One subsystem of RECON4_modified (SysBioChalmers/EnzymeConstrained_humanModels), a genome-scale metabolic model of an organism or community that the file does not name: 21 reactions and 13 genes.

1. Medium-Chain Acyl Coenzyme A Dehydrogenase, EC 1.3.8.7, 1.3.8.8, 1.3.8.9, 1.3.99.-
   (13Z)-docosenoyl-CoA + FAD -> FADH2 + trans,cis-2,13-docosadienoyl-CoA  (mitochondria)
   Genes: ACADVL or ACADL or ACADM or ACAD9

2. Enoyl Coenzyme A Hydratase, EC 4.2.1.17
   H2O + trans,cis-2,13-docosadienoyl-CoA -> 3(S)-hydroxy-13-cis-docosenoyl-CoA  (mitochondria)
   Genes: HADHA or ECHS1

3. 3-Hydroxyacyl Coenzyme A Dehydrogenase, EC 1.1.1.35, 1.1.1.211
   3(S)-hydroxy-13-cis-docosenoyl-CoA + NAD+ -> 3-oxo-13cis-docosenoyl-CoA + H+ + NADH  (mitochondria)
   Genes: HSD17B10 or HADHA or HADH

4. Acetyl Coenzyme A C-Acyltransferase, EC 2.3.1.16, 1.1.1.211
   3-oxo-13cis-docosenoyl-CoA + CoA -> (11Z)-eicosenoyl-CoA + acetyl-CoA  (mitochondria)
   Genes: HADHA or HADHB or ACAA2

5. Medium-Chain Acyl Coenzyme A Dehydrogenase, EC 1.3.8.7, 1.3.8.8, 1.3.8.9, 1.3.99.-
   (11Z)-eicosenoyl-CoA + FAD -> FADH2 + trans,cis-2,11-eicosadienoyl-CoA  (mitochondria)
   Genes: ACADVL or ACADL or ACADM or ACAD9

6. Enoyl Coenzyme A Hydratase, EC 4.2.1.17
   H2O + trans,cis-2,11-eicosadienoyl-CoA -> 3(S)-hydroxy-11-cis-eicosenoyl-CoA  (mitochondria)
   Genes: HADHA or ECHS1

7. 3-Hydroxyacyl Coenzyme A Dehydrogenase, EC 1.1.1.35, 1.1.1.211
   3(S)-hydroxy-11-cis-eicosenoyl-CoA + NAD+ -> 3-oxo-11-cis-eicosenoyl-CoA + H+ + NADH  (mitochondria)
   Genes: HSD17B10 or HADHA or HADH

8. Acetyl Coenzyme A C-Acyltransferase, EC 2.3.1.16, 1.1.1.211
   3-oxo-11-cis-eicosenoyl-CoA + CoA -> acetyl-CoA + oleoyl-CoA  (mitochondria)
   Genes: HADHA or HADHB or ACAA2

9. HMR_3226, EC 1.3.8.7, 1.3.8.8, 1.3.8.9, 1.3.99.-
   FAD + oleoyl-CoA -> FADH2 + trans,cis-octadeca-2,9-dienoyl-CoA  (mitochondria)
   Genes: ACADVL or ACADL or ACADM or ACAD9

10. HMR_3227, EC 4.2.1.17
   H2O + trans,cis-octadeca-2,9-dienoyl-CoA -> (S)-3-hydroxyoleyleoyl-CoA  (mitochondria)
   Genes: HADHA or ECHS1

11. HMR_3228, EC 1.1.1.35, 1.1.1.211
   (S)-3-hydroxyoleyleoyl-CoA + NAD+ -> 3-oxooleoyl-CoA + H+ + NADH  (mitochondria)
   Genes: HSD17B10 or HADHA or HADH

12. Acetyl Coenzyme A C-Acyltransferase, EC 2.3.1.16, 1.1.1.211
   3-oxooleoyl-CoA + CoA -> 7-hexadecenoyl-CoA + acetyl-CoA  (mitochondria)
   Genes: HADHA or HADHB or ACAA2

13. Medium-Chain Acyl Coenzyme A Dehydrogenase, EC 1.3.8.7, 1.3.8.8, 1.3.8.9, 1.3.99.-
   7-hexadecenoyl-CoA + FAD -> FADH2 + trans,cis-hexadeca-2,7-dienoyl-CoA  (mitochondria)
   Genes: ACADVL or ACADL or ACADM or ACAD9

14. Enoyl Coenzyme A Hydratase, EC 4.2.1.17
   H2O + trans,cis-hexadeca-2,7-dienoyl-CoA -> (S)-3-hydroxy-7-hexadecenoyl-CoA  (mitochondria)
   Genes: HADHA or ECHS1

15. 3-Hydroxyacyl Coenzyme A Dehydrogenase, EC 1.1.1.35, 1.1.1.211
   (S)-3-hydroxy-7-hexadecenoyl-CoA + NAD+ -> 3-oxo-7-hexadecenoyl-CoA + H+ + NADH  (mitochondria)
   Genes: HSD17B10 or HADHA or HADH

16. Acetyl Coenzyme A C-Acyltransferase, EC 2.3.1.16, 1.1.1.211
   3-oxo-7-hexadecenoyl-CoA + CoA -> 5-tetradecenoyl-CoA + acetyl-CoA  (mitochondria)
   Genes: HADHA or HADHB or ACAA2

17. Medium-Chain Acyl Coenzyme A Dehydrogenase, EC 1.3.8.7, 1.3.8.8, 1.3.8.9, 1.3.99.-
   5-tetradecenoyl-CoA + FAD -> FADH2 + trans,cis-myristo-2,5-dienoyl-CoA  (mitochondria)
   Genes: ACADVL or ACADL or ACADM or ACAD9

18. Enoyl Coenzyme A Hydratase, EC 4.2.1.17
   H2O + trans,cis-myristo-2,5-dienoyl-CoA -> cis-(3S)-hydroxytetradec-5-enoyl-CoA  (mitochondria)
   Genes: HADHA or ECHS1

19. 3-Hydroxyacyl Coenzyme A Dehydrogenase, EC 1.1.1.35, 1.1.1.211
   cis-(3S)-hydroxytetradec-5-enoyl-CoA + NAD+ -> 3-oxomyrist-5-enoyl-CoA + H+ + NADH  (mitochondria)
   Genes: HSD17B10 or HADHA or HADH

20. Acetyl Coenzyme A C-Acyltransferase, EC 2.3.1.16, 1.1.1.211
   3-oxomyrist-5-enoyl-CoA + CoA -> (3Z)-dodecenoyl-CoA + acetyl-CoA  (mitochondria)
   Genes: HADHA or HADHB or ACAA2

21. HMR_3239, EC 5.3.3.8, 5.3.3.-
   (2E)-dodecenoyl-CoA <-> (3Z)-dodecenoyl-CoA  (mitochondria)
   Genes: ECH1 or ECI1 or ECI2

Subsystem: Beta oxidation of unsaturated fatty acids (n-9) (mitochondrial)